BPE_RA4 (Devlin-Moyer/macaw): Sulfur metabolism
Organism: an organism or community that the file does not name
6 reactions and 9 genes.

reaction | equation | compartment | EC | gene rule | PMID
thiosulfate:cyanide sulfurtranserase | Cyanide ion + Thiosulfate <=> Sulfite + Thiocyanate | system | 2.8.1.1 | BP2280 | -
hydrogen-sulfide:NADP+ oxidoreductase | 3 H2O + 3 NADP+ + Hydrogen sulfide <=> 3 NADPH + 3 H+ + Sulfite | system | 1.8.1.2 | BP3432 or BP1209 | -
methanesulfonate,NADH:oxygen oxidoreductase | NADH + Oxygen + H+ + Methanesulfonic acid => H2O + NAD+ + Formaldehyde + Sulfite | system | 1.14.13.111 | BP0066 or BP0065 | -
R10149 | Thiosulfate + Menaquinol <=> Hydrogen sulfide + Menaquinone + HSO3- | system | 1.8.5.5 | BP1472 or BP0431 | -
hydrogen-sulfide:flavocytochrome c oxidoreductase | 2 Ferricytochrome c + Hydrogen sulfide <=> 2 H+ + Sulfur + 2 Ferrocytochrome c | system | 1.8.2.3 | BP1580 | -
R11130 | FAD + 3-(Methylthio)propanoyl-CoA => FADH2 + 3-(Methylthio)acryloyl-CoA | system | 1.3.8.- | BP0964 | -

Genes: BP3432, BP1209, BP2280, BP1580, BP0066, BP0065, BP1472, BP0431, BP0964